One subsystem of Path2Models BMID000000142714, a genome-scale metabolic model of Chlamydia trachomatis L1/440/LN: 45 reactions and 36 genes.
The model assigns no subsystems; reactions are grouped by the KEGG pathway of their KEGG reaction, so a group may be only a fragment of its pathway. Arrows are two-way because the pipeline did not curate directions.

- UDP + ADP <=> ATP + UMP(2-) in the intracellular. ATP:UMP phosphotransferase (EC 2.7.4.14, 2.7.4.22, 2.7.4.25, 2.7.4.4), encoded by L1440_00719 or L1440_00475 or MetaCyc_GJU4_479_MONOMER or MetaCyc_GJU4_717_MONOMER.
- H2O + UMP(2-) <=> uridine + phosphate in the intracellular. Uridine 5'-monophosphate phosphohydrolase (EC 3.1.3.1, 3.1.3.2, 3.1.3.25, 3.1.3.31, 3.1.3.5, 3.1.4.16), encoded by L1440_00223.
- H(+) + uridine + GTP <=> H(+) + GDP(2-) + UMP(2-) in the intracellular. GTP:uridine 5'-phosphotransferase (EC 2.7.1.48), no gene assigned.
- H(+) + cytidine + GTP <=> H(+) + GDP(2-) + CMP in the intracellular. GTP:cytidine 5'-phosphotransferase (EC 2.7.1.-, 2.7.1.48), no gene assigned.
- H(+) + diphosphate(3-) + UMP(2-) <=> UTP (3-) + H2O in the intracellular. Uridine triphosphate pyrophosphohydrolase (EC 3.1.3.31, 3.1.4.1, 3.6.1.19, 3.6.1.23, 3.6.1.8, 3.6.1.9), encoded by L1440_00639.
- diphosphate(3-) + A 3'-phosphopolynucleotide <=> UTP (3-) + A 3'-phosphopolynucleotide in the intracellular. UTP:RNA uridylyltransferase (EC 2.7.7.48, 2.7.7.52, 2.7.7.6), encoded by L1440_00321 or L1440_00322 or L1440_00537.
- UDP + A 3'-phosphopolynucleotide <=> A 3'-phosphopolynucleotide + phosphate in the intracellular. polyribonucleotide:phosphate uridylyltransferase (EC 2.7.7.8), encoded by L1440_00899.
- A 3'-phosphopolynucleotide + CTP(3-) <=> diphosphate(3-) + A 3'-phosphopolynucleotide in the intracellular. CTP:RNA cytidylyltransferase (DNA-directed) (EC 2.7.7.48, 2.7.7.6), encoded by L1440_00321 or L1440_00322 or L1440_00537.
- CDP + A 3'-phosphopolynucleotide <=> A 3'-phosphopolynucleotide + phosphate in the intracellular. polyribonucleotide:phosphate cytidylyltransferase (EC 2.7.7.8), encoded by L1440_00899.
- diphosphate(3-) + DNA <=> dCTP(3-) + DNA in the intracellular. Deoxycytidine triphosphate:DNA deoxynucleotidyltransferase (DNA-directed) (EC 2.7.7.7), encoded by L1440_00049 or L1440_00078 or L1440_00190 or L1440_00268 or L1440_00347 or L1440_00521 or L1440_00566 or L1440_00576.
- H(+) + ATP + dCDP <=> dCTP(3-) + ADP in the intracellular. ATP:dCDP phosphotransferase (EC 2.7.4.6), encoded by L1440_00529 or MetaCyc_GJU4_531_MONOMER.
- H(+) + H2O + dCTP(3-) <=> NH4(+) + dUTP(3-) in the intracellular. dCTP aminohydrolase (EC 3.5.4.13, 3.5.4.14), encoded by L1440_00041 or MetaCyc_GJU4_41_MONOMER.
- H2O + dUTP(3-) <=> H(+) + diphosphate(3-) + dUMP in the intracellular. dUTP nucleotidohydrolase (EC 3.6.1.19, 3.6.1.23), encoded by L1440_00299 or L1440_00639 or MetaCyc_GJU4_306_MONOMER.
- dUDP + ADP <=> dUMP + ATP in the intracellular. ATP:dUMP phosphotransferase (EC 2.7.4.14, 2.7.4.22, 2.7.4.25, 2.7.4.4, 2.7.4.9, 2.7.4.-), encoded by L1440_00191.
- (6R)-5,10-methylenetetrahydrofolate + dUMP <=> dTMP + dihydrofolate(2-) in the intracellular. 5,10-Methylenetetrahydrofolate:dUMP C-methyltransferase (EC 2.1.1.45), encoded by MetaCyc_GJU4_645_MONOMER.
- dTDP + ADP <=> dTMP + ATP in the intracellular. ATP:dTMP phosphotransferase (EC 2.7.4.12, 2.7.4.9), encoded by L1440_00191 or MetaCyc_GJU4_197_MONOMER.
- H2O + dTMP <=> thymidine + phosphate in the intracellular. Thymidylate 5'-phosphohydrolase (EC 3.1.3.35, 3.1.3.5), encoded by L1440_00223.
- H(+) + dTMP + ADP <=> ATP + thymidine in the intracellular. ATP:thymidine 5'-phosphotransferase (EC 2.7.1.21), no gene assigned.
- thymidine + phosphate <=> thymine + 2-deoxy-alpha-D-ribose 1-phosphate(2-) in the intracellular. thymidine:phosphate deoxy-alpha-D-ribosyltransferase (EC 2.4.2.2, 2.4.2.4), no gene assigned.
- diphosphate(3-) + DNA <=> dTTP(3-) + DNA in the intracellular. deoxythymidine triphosphate:DNA deoxynucleotidyltransferase (DNA-directed) (EC 2.7.7.7), encoded by L1440_00049 or L1440_00078 or L1440_00190 or L1440_00268 or L1440_00347 or L1440_00521 or L1440_00566 or L1440_00576.
- H(+) + dTDP + ATP <=> dTTP(3-) + ADP in the intracellular. ATP:dTDP phosphotransferase (EC 2.7.4.6), encoded by L1440_00529 or MetaCyc_GJU4_531_MONOMER.
- uracil + 5-phosphoribosyl diphosphate <=> diphosphate(3-) + UMP(2-) in the intracellular. UMP:diphosphate phospho-alpha-D-ribosyltransferase (EC 2.4.2.9), no gene assigned.
- H(+) + ADP + UMP(2-) <=> uridine + ATP in the intracellular. ATP:uridine 5'-phosphotransferase (EC 2.7.1.48), no gene assigned.
- uridine + phosphate <=> uracil + alpha-D-ribose 1-phosphate(2-) in the intracellular. Uridine:phosphate alpha-D-ribosyltransferase (EC 2.4.2.2, 2.4.2.3), no gene assigned.
- H(+) + H2O + cytosine <=> NH4(+) + uracil in the intracellular. Cytosine aminohydrolase (EC 3.5.4.1), encoded by MetaCyc_GJU4_899_MONOMER.
- H(+) + H2O + CTP(3-) <=> UTP (3-) + NH4(+) in the intracellular. CTP aminohydrolase (EC 3.5.4.13), encoded by L1440_00041.
- 2 H(+) + CTP(3-) + ADP + phosphate <=> UTP (3-) + NH4(+) + ATP in the intracellular. UTP:ammonia ligase (ADP-forming) (EC 6.3.4.2), encoded by L1440_00186.
- H(+) + H2O + cytidine <=> NH4(+) + uridine in the intracellular. Cytidine aminohydrolase (EC 3.5.4.5), no gene assigned.
- H(+) + UDP + ATP <=> UTP (3-) + ADP in the intracellular. ATP:UDP phosphotransferase (EC 2.7.4.6), encoded by L1440_00529 or MetaCyc_GJU4_531_MONOMER.
- 2 H(+) + CTP(3-) + ADP + L-glutamate + phosphate <=> UTP (3-) + H2O + ATP + L-glutamine zwitterion in the intracellular. UTP:L-glutamine amido-ligase (ADP-forming) (EC 6.3.4.2), encoded by L1440_00186 or MetaCyc_GJU4_192_MONOMER.
- H(+) + H(+) + UDP + phosphate <=> UTP (3-) + H2O in the intracellular. UTP phosphohydrolase (EC 3.1.3.31, 3.1.3.8, 3.6.1.15, 3.6.1.28, 3.6.1.3, 3.6.1.39, 3.6.1.5, 3.6.1.6, 3.6.1.9, 3.6.3.44, 3.6.4.1, 3.6.4.12, 3.6.4.13, 3.6.4.2, 3.6.4.8, 3.6.4.9), no gene assigned.
- UDP + H2O <=> H(+) + UMP(2-) + phosphate in the intracellular. UDP phosphohydrolase (EC 3.1.3.31, 3.6.1.15, 3.6.1.22, 3.6.1.42, 3.6.1.5, 3.6.1.6, 3.6.1.9, 3.6.4.9), no gene assigned.
- H(+) + ATP + dUDP <=> dUTP(3-) + ADP in the intracellular. ATP:dUDP phosphotransferase (EC 2.7.4.6), encoded by L1440_00529 or MetaCyc_GJU4_531_MONOMER.
- H2O + CMP <=> cytidine + phosphate in the intracellular. Cytidine-5'-monophosphate phosphohydrolase (EC 3.1.3.1, 3.1.3.2, 3.1.3.5), encoded by L1440_00223.
- H(+) + CMP + ADP <=> ATP + cytidine in the intracellular. ATP:cytidine 5'-phosphotransferase (EC 2.7.1.-, 2.7.1.48, 2.7.1.76), no gene assigned.
- thioredoxin + UDP <=> thioredoxin disulfide + H2O + dUDP in the intracellular. 2'-Deoxyuridine 5'-diphosphate:oxidized-thioredoxin 2'-oxidoreductase (EC 1.17.4.1), encoded by L1440_00883 or L1440_00884 or MetaCyc_GJU4_880_MONOMER or MetaCyc_GJU4_881_MONOMER.
- H(+) + thioredoxin disulfide + NADPH <=> thioredoxin + NADP(+) in the intracellular. NADPH:oxidized-thioredoxin oxidoreductase (EC 1.6.4.5, 1.8.1.9), encoded by L1440_00100 or MetaCyc_GJU4_103_MONOMER.
- thioredoxin + CDP <=> thioredoxin disulfide + H2O + dCDP in the intracellular. 2'-Deoxycytidine diphosphate:oxidized-thioredoxin 2'-oxidoreductase (EC 1.17.4.1), encoded by L1440_00883 or L1440_00884 or MetaCyc_GJU4_880_MONOMER or MetaCyc_GJU4_881_MONOMER.
- dCDP + ADP <=> dCMP(2-) + ATP in the intracellular. ATP:dCMP phosphotransferase (EC 2.7.4.14, 2.7.4.25, 2.7.4.-), encoded by L1440_00475 or MetaCyc_GJU4_479_MONOMER.
- H2O + dCMP(2-) <=> 2'-deoxycytidine + phosphate in the intracellular. 2'-Deoxycytidine 5'-monophosphate phosphohydrolase (EC 3.1.3.-, 3.1.3.5), encoded by L1440_00223.
- H2O + dCDP <=> H(+) + dCMP(2-) + phosphate in the intracellular. dCDP nucleotidohydrolase (EC 3.6.1.12, 3.6.1.15, 3.6.1.19, 3.6.1.6, 3.6.1.9), encoded by L1440_00475.
- H(+) + CDP + ATP <=> CTP(3-) + ADP in the intracellular. ATP:CDP phosphotransferase (EC 2.7.4.3, 2.7.4.6), encoded by L1440_00529 or MetaCyc_GJU4_531_MONOMER.
- H2O + CTP(3-) <=> H(+) + CDP + phosphate in the intracellular. CTP phosphohydrolase (EC 3.1.3.2, 3.1.3.8, 3.1.4.16, 3.1.4.37, 3.6.1.15, 3.6.1.28, 3.6.1.3, 3.6.1.5, 3.6.1.6, 3.6.1.9, 3.6.3.44, 3.6.4.1, 3.6.4.12, 3.6.4.13, 3.6.4.2, 3.6.4.8, 3.6.4.9), no gene assigned.
- CDP + ADP <=> ATP + CMP in the intracellular. ATP:CMP phosphotransferase (EC 2.7.4.14, 2.7.4.25, 2.7.4.3), encoded by L1440_00475 or MetaCyc_GJU4_479_MONOMER.
- H2O + CDP <=> H(+) + CMP + phosphate in the intracellular. CDP phosphohydrolase (EC 3.1.3.2, 3.1.3.31, 3.1.4.16, 3.1.4.37, 3.6.1.15, 3.6.1.5, 3.6.1.6, 3.6.1.9, 3.6.4.9), no gene assigned.

Genes: L1440_00883, L1440_00884, MetaCyc_GJU4_880_MONOMER, MetaCyc_GJU4_881_MONOMER, L1440_00719, L1440_00475, MetaCyc_GJU4_479_MONOMER, MetaCyc_GJU4_717_MONOMER, L1440_00899, L1440_00321, L1440_00322, L1440_00537, L1440_00529, MetaCyc_GJU4_531_MONOMER, L1440_00041, L1440_00186, MetaCyc_GJU4_192_MONOMER, L1440_00223, L1440_00100, MetaCyc_GJU4_103_MONOMER, MetaCyc_GJU4_41_MONOMER, L1440_00049, L1440_00078, L1440_00190, L1440_00268, L1440_00347, L1440_00521, L1440_00566, L1440_00576, L1440_00299, L1440_00639, MetaCyc_GJU4_306_MONOMER, L1440_00191, MetaCyc_GJU4_197_MONOMER, MetaCyc_GJU4_899_MONOMER, MetaCyc_GJU4_645_MONOMER

Subsystem: Pyrimidine metabolism